# Cardiolipin Biosynthesis CL(a-13:0/i-17:0/i-20:0/18:2(9Z,11Z)) (SMP0047120, PW048026)

Organism: Homo sapiens
Category: Disease

## Reactions
1. NADH + Dihydroxyacetone phosphate + Hydrogen Ion => NAD + Glycerol 3-phosphate; catalyst: Glycerol-3-phosphate dehydrogenase [NAD(+)], cytoplasmic (GPD1)
2. Anteisotridecanoyl-CoA + Glycerol 3-phosphate => Coenzyme A + LPA(a-13:0/0:0); catalyst: Glycerol-3-phosphate acyltransferase 1, mitochondrial (GPAM)
3. Isoheptadecanoyl-CoA + LPA(a-13:0/0:0) => Coenzyme A + PA(a-13:0/i-17:0); catalyst: 1-acyl-sn-glycerol-3-phosphate acyltransferase epsilon (AGPAT5)
4. Cytidine triphosphate + PA(a-13:0/i-17:0) => CDP-DG(a-13:0/i-17:0) + Pyrophosphate; catalyst: Phosphatidate cytidylyltransferase 2 (CDS2); EC 2.7.7.41
5. CDP-DG(a-13:0/i-17:0) + Glycerol 3-phosphate => Cytidine monophosphate + PGP(a-13:0/i-17:0); catalyst: CDP-diacylglycerol--glycerol-3-phosphate 3-phosphatidyltransferase, mitochondrial (PGS1); EC 2.7.8.5
6. Water + PGP(a-13:0/i-17:0) => Phosphate + PG(a-13:0/i-17:0); catalyst: Phosphatidylglycerophosphatase and protein-tyrosine phosphatase 1 (PTPMT1)
7. CDP-DG(i-20:0/18:2(9Z,11Z)) + PG(a-13:0/i-17:0) => CL(a-13:0/i-17:0/i-20:0/18:2(9Z,11Z)) + Cytidine monophosphate; catalyst: Cardiolipin synthase (CRLS1)

## Linked pathways
Glycolysis via Dihydroxyacetone phosphate

## Proteins
Phosphatidate cytidylyltransferase 2 (CDS2, O95674); Cardiolipin synthase (CRLS1, Q9UJA2); CDP-diacylglycerol--glycerol-3-phosphate 3-phosphatidyltransferase, mitochondrial (PGS1, Q32NB8); Glycerol-3-phosphate acyltransferase 1, mitochondrial (GPAM, Q9HCL2); Glycerol-3-phosphate dehydrogenase [NAD(+)], cytoplasmic (GPD1, P21695); Phosphatidylglycerophosphatase and protein-tyrosine phosphatase 1 (PTPMT1, Q8WUK0); 1-acyl-sn-glycerol-3-phosphate acyltransferase epsilon (AGPAT5, Q9NUQ2)

## Metabolites
Anteisotridecanoyl-CoA; CDP-DG(a-13:0/i-17:0); CDP-DG(i-20:0/18:2(9Z,11Z)); CL(a-13:0/i-17:0/i-20:0/18:2(9Z,11Z)); Coenzyme A; Cytidine monophosphate; Cytidine triphosphate; Dihydroxyacetone phosphate; Glycerol 3-phosphate; Hydrogen Ion; Isoheptadecanoyl-CoA; LPA(a-13:0/0:0); NAD; NADH; PA(a-13:0/i-17:0); PG(a-13:0/i-17:0); PGP(a-13:0/i-17:0); Phosphate; Pyrophosphate; Water

## Summary
Cardiolipin (CL) is an important component of the inner mitochondrial membrane where it constitutes about 20% of the total lipid composition. It is essential for the optimal function of numerous enzymes that are involved in mitochondrial energy metabolism. (Wikipedia) Cardiolipin biosynthesis occurs mainly in the mitochondria, but there also exists an alternative synthesis route for CDP-diacylglycerol that takes place in the endoplasmic reticulum. This second route may supplement this pathway. All membrane-localized enzymes are coloured dark green in the image. First, dihydroxyacetone phosphate (or glycerone phosphate) from glycolysis is used by the cytosolic enzyme glycerol-3-phosphate dehydrogenase [NAD(+)] to synthesize sn-glycerol 3-phosphate. Second, the mitochondrial outer membrane enzyme glycerol-3-phosphate acyltransferase esterifies an acyl-group to the sn-1 position of sn-glycerol 3-phosphate to form 1-acyl-sn-glycerol 3-phosphate (lysophosphatidic acid or LPA). Third, the enzyme 1-acyl-sn-glycerol-3-phosphate acyltransferase converts LPA into phosphatidic acid (PA or 1,2-diacyl-sn-glycerol 3-phosphate) by esterifying an acyl-group to the sn-2 position of the glycerol backbone. PA is then transferred to the inner mitochondrial membrane to continue cardiolipin synthesis. Fourth, magnesium-dependent phosphatidate cytidylyltransferase catalyzes the conversion of PA into CDP-diacylglycerol. Fifth, CDP-diacylglycerol--glycerol-3-phosphate 3-phosphatidyltransferase synthesizes phosphatidylglycerophosphate (PGP). Sixth, phosphatidylglycerophosphatase and protein-tyrosine phosphatase dephosphorylates PGP to form phosphatidylglycerol (PG). Last, cardiolipin synthase catalyzes the synthesis of cardiolipin by transferring a phosphatidyl group from a second CDP-diacylglycerol to PG. It requires a divalent metal cation cofactor. Newly synthesized cardiolipins undergo remodeling, a process carried out by the enzyme tafazzin. A mutated tafazzin gene disrupts this post-synthetic remodeling and causes Barth syndrome (BTHS), an X-linked human disease (PMID: 16973164). BTHS patients seem to lack acyl specificity and consequently, many potential cardiolipin species can exist (PMID: 16226238).

## References
PMID 16678169, PMID 21173190, PMID 22409430, PMID 18238778, PMID 16460752, PMID 24549054, PMID 7772607, PMID 14702039, PMID 17974005